2702.100 (emmamglass/Gardnerella_Pangenome): Methane metabolism
Organism: Gardnerella vaginalis
3 reactions and 3 genes.
The model file names no subsystems; reactions are grouped by the subsystem or pathway that their identifiers have in BiGG, VMH, KEGG or MetaCyc, so a group may be only a fragment of its pathway.
Identifiers like emt:CPZ25_004365 are KEGG genes, often of other species, which seem to stand in for this genome's matching genes.

1. 5,10-methylenetetrahydromethanopterin:glycine hydroxymethyltransferase, EC 2.1.2.-, 2.1.2.1
   H4MPT + L-Serine <-> 5,10-Methylenetetrahydromethanopterin + H2O + Glycine  (cytosol)
   Genes: emt:CPZ25_004365

2. carbon-monoxide,water:ferredoxin oxidoreductase, EC 1.2.7.4
   Reducedferredoxin + CO2 + 3 H+ <-> CO + Oxidizedferredoxin + H2O  (cytosol)
   Genes: cthm:CFE_0172

3. Fructose-Bisphosphate Aldolase, Putative, EC 4.1.2.13
   Glycerone-phosphate + Glyceraldehyde3-phosphate <-> D-fructose-1,6-bisphosphate  (cytosol)
   Genes: gva:HMPREF0424_0114

Genes: emt:CPZ25_004365, cthm:CFE_0172, gva:HMPREF0424_0114